One subsystem of v4.1.2 (Halion1/dFBA-Y.lipo), a genome-scale metabolic model of Yarrowia lipolytica: 21 reactions and 20 genes.

- D-fructose 1-phosphate ⇌ D-glyceraldehyde + dihydroxyacetone phosphate in the cytoplasm. D-fructose 1-phosphate D-glyceraldehyde-3-phosphate-lyase (EC 4.1.2.13), encoded by YALI0E26004g. KEGG R02568. Reaction included due to orthology and bidirectional BLAST with S. cerevisiae gene, added by getModelFromHomology
- D-fructose 1,6-bisphosphate ⇌ dihydroxyacetone phosphate + glyceraldehyde 3-phosphate in the cytoplasm. fructose-bisphosphate aldolase (EC 4.1.2.13), encoded by YALI0E26004g. PMID 8435847. Reaction included due to orthology and bidirectional BLAST with S. cerevisiae gene, added by getModelFromHomology
- sedoheptulose 1,7-bisphosphate ⇌ D-erythrose 4-phosphate + dihydroxyacetone phosphate in the cytoplasm. sedoheptulose 1,7-bisphosphate D-glyceraldehyde-3-phosphate-lyase (EC 4.1.2.13), encoded by YALI0E26004g. KEGG R01829. Reaction included due to orthology and bidirectional BLAST with S. cerevisiae gene, added by getModelFromHomology
- glyceraldehyde 3-phosphate + sedoheptulose 7-phosphate ⇌ D-erythrose 4-phosphate + D-fructose 6-phosphate in the cytoplasm. transaldolase (EC 2.2.1.2), encoded by YALI0F15587g. PMID 8300619. Reaction included due to orthology and bidirectional BLAST with S. cerevisiae gene, added by getModelFromHomology
- D-erythrose 4-phosphate + D-xylulose 5-phosphate ⇌ D-fructose 6-phosphate + glyceraldehyde 3-phosphate in the cytoplasm. transketolase 2 (EC 2.2.1.1), encoded by YALI0E06479g. Reaction included due to orthology and bidirectional BLAST with S. cerevisiae gene, added by getModelFromHomology
- D-glucose 6-phosphate ⇌ D-fructose 6-phosphate in the cytoplasm. glucose-6-phosphate isomerase (EC 5.3.1.9), encoded by YALI0F07711g. PMID 8435847. KEGG R00771. Reaction included due to orthology and bidirectional BLAST with S. cerevisiae gene, added by getModelFromHomology
- ATP + D-fructose 6-phosphate → ADP + D-fructose 1,6-bisphosphate + H+ in the cytoplasm. phosphofructokinase (EC 2.7.1.11), encoded by YALI0D16357g and YALI0D16357g. PMID 3007939. KEGG R00756. Reaction included due to bidirectional BLAST with S. cerevisiae gene, added by getModelFromHomology
- D-fructose 1,6-bisphosphate + H2O → D-fructose 6-phosphate + phosphate in the cytoplasm. fructose-bisphosphatase (EC 3.1.3.11), encoded by YALI0A15972g. KEGG R00762. Reaction included due to orthology and bidirectional BLAST with S. cerevisiae gene, added by getModelFromHomology
- D-xylulose 5-phosphate + ribose-5-phosphate ⇌ glyceraldehyde 3-phosphate + sedoheptulose 7-phosphate in the cytoplasm. transketolase 1 (EC 2.2.1.1), encoded by YALI0E06479g. PMID 8268320. Reaction included due to orthology and bidirectional BLAST with S. cerevisiae gene, added by getModelFromHomology
- ATP + sedoheptulose 7-phosphate → ADP + H+ + sedoheptulose 1,7-bisphosphate in the cytoplasm. phosphofructokinase (s7p) (EC 2.7.1.11), encoded by YALI0D16357g and YALI0D16357g. KEGG R01843. Reaction included due to bidirectional BLAST with S. cerevisiae gene, added by getModelFromHomology
- ATP + 2-deoxy-D-ribose → ADP + H+ + 2-deoxy-D-ribose 5-phosphate in the cytoplasm. deoxyribokinase (EC 2.7.1.15), encoded by YALI0B14927g. KEGG R02750. Reaction curated in iYali4.0
- D-glucose 6-phosphate + NADP(+) → 6-O-phosphono-D-glucono-1,5-lactone + H+ + NADPH in the cytoplasm. glucose 6-phosphate dehydrogenase (EC 1.1.1.49), encoded by YALI0E22649g. PMID 2269430. KEGG R00835. Reaction included due to orthology and bidirectional BLAST with S. cerevisiae gene, added by getModelFromHomology
- 6-O-phosphono-D-glucono-1,5-lactone + H2O → 6-phospho-D-gluconate + H+ in the cytoplasm. 6-phosphogluconolactonase (EC 3.1.1.31), encoded by YALI0C19085g or YALI0E11671g. PMID 14454532. KEGG R02035.
- 6-phospho-D-gluconate + NADP(+) → carbon dioxide + D-ribulose 5-phosphate + NADPH in the cytoplasm. phosphogluconate dehydrogenase (EC 1.1.1.44), encoded by YALI0B15598g. PMID 24626. KEGG R01528. Reaction included due to orthology and bidirectional BLAST with S. cerevisiae gene, added by getModelFromHomology
- D-ribulose 5-phosphate ⇌ ribose-5-phosphate in the cytoplasm. ribose-5-phosphate isomerase (EC 5.3.1.6), encoded by YALI0B06941g. PMID 9763699. Reaction included due to bidirectional BLAST with S. cerevisiae gene, added by getModelFromHomology
- alpha-D-ribose 1-phosphate ⇌ ribose-5-phosphate in the cytoplasm. phosphopentomutase (EC 5.4.2.2, 5.4.2.7), encoded by YALI0E02090g or YALI0E02244g. Reaction included due to orthology and bidirectional BLAST with S. cerevisiae gene, added by getModelFromHomology
- ATP + ribose-5-phosphate → AMP + H+ + PRPP in the cytoplasm. phosphoribosylpyrophosphate synthetase (EC 2.7.6.1), encoded by (YALI0E32351g and YALI0B00836g) or (YALI0F25047g and YALI0B13552g). PMID 10212224. Reaction included due to orthology and bidirectional BLAST with S. cerevisiae gene, added by getModelFromHomology, manual curated grRules
- D-ribulose 5-phosphate ⇌ D-xylulose 5-phosphate in the cytoplasm. ribulose 5-phosphate 3-epimerase (EC 5.1.3.1), encoded by YALI0C11880g. PMID 9032985. KEGG R01529. Reaction included due to orthology and bidirectional BLAST with S. cerevisiae gene, added by getModelFromHomology
- D-glucose 6-phosphate ⇌ D-glucose 1-phosphate in the cytoplasm. phosphoglucomutase (EC 5.4.2.2), encoded by YALI0E02090g. PMID 18042468, 8119301. KEGG R08639. Reaction included due to orthology and bidirectional BLAST with S. cerevisiae gene, added by getModelFromHomology
- ATP + D-ribose → ADP + H+ + ribose-5-phosphate in the cytoplasm. ribokinase (EC 2.7.1.15), encoded by YALI0B14927g. PMID 1964349. Reaction curated in iYali4.0
- ATP + D-gluconate → 6-phospho-D-gluconate + ADP + H+ in the cytoplasm. ATP:D-Gluconate 6-phosphotransferase (EC 2.7.1.12), encoded by YALI0F07821g. Reaction curated by previous model reconstruction (iNL895, iYL619_PCP, etc.)

Subsystem: Pentose phosphate pathway